Metabolic pathways - Hydrogenophaga sp. PBC (part 2 of 8)
KEGG pathway hyb01100
Organism: Hydrogenophaga sp. PBC (Prokaryotes > Bacteria > Betaproteobacteria > Hydrogenophaga)
Projected from a reference pathway through KEGG orthologs, so not all of it need apply to this organism.

[Heme biosynthesis, plants and bacteria, glutamate => heme (module M00121, complete in this genome)]
(1) L-Glutamate <=> L-Glutamyl-tRNA(Glu). tRNA(Glu) + L-Glutamate + ATP <=> L-Glutamyl-tRNA(Glu) + Diphosphate + AMP (R05578, EC 6.1.1.17). Catalysed by glutamyl-tRNA synthetase: Q5W_03875.
(2) L-Glutamyl-tRNA(Glu) <=> (S)-4-Amino-5-oxopentanoate. L-Glutamyl-tRNA(Glu) + NADPH + H+ <=> (S)-4-Amino-5-oxopentanoate + tRNA(Glu) + NADP+ (R04109, EC 1.2.1.70). Catalysed by glutamyl-tRNA reductase: Q5W_02525.
(3) (S)-4-Amino-5-oxopentanoate <=> 5-Aminolevulinate. 5-Aminolevulinate <=> (S)-4-Amino-5-oxopentanoate (R02272, EC 5.4.3.8). Catalysed by glutamate-1-semialdehyde 2,1-aminomutase: Q5W_04285, Q5W_05135, Q5W_16110, Q5W_22400.
(4) 5-Aminolevulinate <=> Porphobilinogen. 2 5-Aminolevulinate <=> Porphobilinogen + 2 H2O (R00036, EC 4.2.1.24). Catalysed by porphobilinogen synthase: Q5W_21215.
(5) Porphobilinogen <=> Hydroxymethylbilane. 4 Porphobilinogen + H2O <=> Hydroxymethylbilane + 4 Ammonia (R00084, EC 2.5.1.61). Catalysed by hydroxymethylbilane synthase: Q5W_03175.
(6) Hydroxymethylbilane <=> Uroporphyrinogen III. Hydroxymethylbilane <=> Uroporphyrinogen III + H2O (R03165, EC 4.2.1.75). Catalysed by uroporphyrinogen-III synthase: Q5W_03180.
(7) Uroporphyrinogen III <=> Coproporphyrinogen III. Uroporphyrinogen III <=> Coproporphyrinogen III + 4 CO2 (R03197, EC 4.1.1.37). Catalysed by uroporphyrinogen decarboxylase: Q5W_20485.
(8) Coproporphyrinogen III <=> Protoporphyrinogen IX. Coproporphyrinogen III + Oxygen <=> Protoporphyrinogen IX + 2 CO2 + 2 H2O (R03220, EC 1.3.3.3). Catalysed by coproporphyrinogen III oxidase: Q5W_11030. Alternatively: Coproporphyrinogen III + 2 S-Adenosyl-L-methionine <=> Protoporphyrinogen IX + 2 CO2 + 2 L-Methionine + 2 5'-Deoxyadenosine (R06895, EC 1.3.98.3). Catalysed by oxygen-independent coproporphyrinogen III oxidase: Q5W_12235.
(9) Protoporphyrinogen IX <=> Protoporphyrin. Protoporphyrinogen IX + 3 Acceptor <=> Protoporphyrin + 3 Reduced acceptor (R12605, EC 1.3.99.-). Catalysed by protoporphyrinogen IX oxidase: Q5W_24720.
(10) Protoporphyrin <=> Heme. Protoporphyrin + Fe2+ <=> Heme + 2 H+ (R00310, EC 4.98.1.1). Catalysed by protoporphyrin/coproporphyrin ferrochelatase: Q5W_07495.

[Gluconeogenesis, oxaloacetate => fructose-6P (module M00003, complete in this genome)]
(1) Oxaloacetate <=> Phosphoenolpyruvate. GTP + Oxaloacetate <=> GDP + Phosphoenolpyruvate + CO2 (R00431, EC 4.1.1.32). Catalysed by phosphoenolpyruvate carboxykinase (GTP): Q5W_22130. Alternatively: ITP + Oxaloacetate <=> IDP + Phosphoenolpyruvate + CO2 (R00726, EC 4.1.1.32). Catalysed by phosphoenolpyruvate carboxykinase (GTP): Q5W_22130.
(2) Phosphoenolpyruvate <=> 2-Phospho-D-glycerate. 2-Phospho-D-glycerate <=> Phosphoenolpyruvate + H2O (R00658, EC 4.2.1.11). Catalysed by enolase 1/2/3: Q5W_12545.
(3) 2-Phospho-D-glycerate <=> 3-Phospho-D-glycerate (R01518, EC 5.4.2.11). Catalysed by 2,3-bisphosphoglycerate-dependent phosphoglycerate mutase: gpmA (Q5W_16495); 2,3-bisphosphoglycerate-dependent phosphoglycerate mutase: Q5W_00460.
(4) 3-Phospho-D-glycerate <=> 3-Phospho-D-glyceroyl phosphate. ATP + 3-Phospho-D-glycerate <=> ADP + 3-Phospho-D-glyceroyl phosphate (R01512, EC 2.7.2.3). Catalysed by phosphoglycerate kinase: Q5W_24070.
(5) 3-Phospho-D-glyceroyl phosphate <=> D-Glyceraldehyde 3-phosphate. D-Glyceraldehyde 3-phosphate + Orthophosphate + NAD+ <=> 3-Phospho-D-glyceroyl phosphate + NADH + H+ (R01061, EC 1.2.1.12, 1.2.1.59). Catalysed by glyceraldehyde 3-phosphate dehydrogenase (phosphorylating): Q5W_19355; glyceraldehyde-3-phosphate dehydrogenase (NAD(P)+) (phosphorylating): Q5W_09960. Alternatively: D-Glyceraldehyde 3-phosphate + Orthophosphate + NADP+ <=> 3-Phospho-D-glyceroyl phosphate + NADPH + H+ (R01063, EC 1.2.1.59). Catalysed by glyceraldehyde-3-phosphate dehydrogenase (NAD(P)+) (phosphorylating): Q5W_09960.
(6) D-Glyceraldehyde 3-phosphate <=> Glycerone phosphate (R01015, EC 5.3.1.1). Catalysed by triosephosphate isomerase (TIM): Q5W_13600.
(7) Glycerone phosphate + D-Glyceraldehyde 3-phosphate <=> D-Fructose 1,6-bisphosphate. D-Fructose 1,6-bisphosphate <=> Glycerone phosphate + D-Glyceraldehyde 3-phosphate (R01068, EC 4.1.2.13). Catalysed by fructose-bisphosphate aldolase, class II: Q5W_19090.
(8) D-Fructose 1,6-bisphosphate <=> D-Fructose 6-phosphate. D-Fructose 1,6-bisphosphate + H2O <=> D-Fructose 6-phosphate + Orthophosphate (R00762, EC 3.1.3.11). Catalysed by fructose-1,6-bisphosphatase I: Q5W_03730.

[Lysine biosynthesis, succinyl-DAP pathway, aspartate => lysine (module M00016, complete in this genome)]
(1) L-Aspartate <=> 4-Phospho-L-aspartate. ATP + L-Aspartate <=> ADP + 4-Phospho-L-aspartate (R00480, EC 2.7.2.4). Catalysed by aspartate kinase: Q5W_07390.
(2) 4-Phospho-L-aspartate <=> L-Aspartate 4-semialdehyde. L-Aspartate 4-semialdehyde + Orthophosphate + NADP+ <=> 4-Phospho-L-aspartate + NADPH + H+ (R02291, EC 1.2.1.11). Catalysed by aspartate-semialdehyde dehydrogenase: Q5W_14860.
(3) L-Aspartate 4-semialdehyde <=> (2S,4S)-4-Hydroxy-2,3,4,5-tetrahydrodipicolinate. L-Aspartate 4-semialdehyde + Pyruvate <=> (2S,4S)-4-Hydroxy-2,3,4,5-tetrahydrodipicolinate + H2O (R10147, EC 4.3.3.7). Catalysed by 4-hydroxy-tetrahydrodipicolinate synthase: Q5W_05260.
(4) (2S,4S)-4-Hydroxy-2,3,4,5-tetrahydrodipicolinate <=> 2,3,4,5-Tetrahydrodipicolinate. 2,3,4,5-Tetrahydrodipicolinate + NAD+ + H2O <=> (2S,4S)-4-Hydroxy-2,3,4,5-tetrahydrodipicolinate + NADH + H+ (R04198, EC 1.17.1.8). Catalysed by 4-hydroxy-tetrahydrodipicolinate reductase: Q5W_24225. Alternatively: 2,3,4,5-Tetrahydrodipicolinate + NADP+ + H2O <=> (2S,4S)-4-Hydroxy-2,3,4,5-tetrahydrodipicolinate + NADPH + H+ (R04199, EC 1.17.1.8). Catalysed by 4-hydroxy-tetrahydrodipicolinate reductase: Q5W_24225.
(5) 2,3,4,5-Tetrahydrodipicolinate <=> N-Succinyl-2-L-amino-6-oxoheptanedioate. Succinyl-CoA + 2,3,4,5-Tetrahydrodipicolinate + H2O <=> CoA + N-Succinyl-2-L-amino-6-oxoheptanedioate (R04365, EC 2.3.1.117). Catalysed by 2,3,4,5-tetrahydropyridine-2,6-dicarboxylate N-succinyltransferase: Q5W_10930.
(6) N-Succinyl-2-L-amino-6-oxoheptanedioate <=> N-Succinyl-LL-2,6-diaminoheptanedioate. N-Succinyl-LL-2,6-diaminoheptanedioate + 2-Oxoglutarate <=> N-Succinyl-2-L-amino-6-oxoheptanedioate + L-Glutamate (R04475, EC 2.6.1.17). Catalysed by acetylornithine/N-succinyldiaminopimelate aminotransferase: Q5W_14480; N-succinyldiaminopimelate aminotransferase: Q5W_10925.
(7) N-Succinyl-LL-2,6-diaminoheptanedioate <=> LL-2,6-Diaminoheptanedioate. N-Succinyl-LL-2,6-diaminoheptanedioate + H2O <=> Succinate + LL-2,6-Diaminoheptanedioate (R02734, EC 3.5.1.18). Catalysed by succinyl-diaminopimelate desuccinylase: Q5W_10940, Q5W_15090.
(8) LL-2,6-Diaminoheptanedioate <=> meso-2,6-Diaminoheptanedioate (R02735, EC 5.1.1.7). Catalysed by diaminopimelate epimerase: Q5W_16685.
(9) meso-2,6-Diaminoheptanedioate <=> L-Lysine. meso-2,6-Diaminoheptanedioate <=> L-Lysine + CO2 (R00451, EC 4.1.1.20). Catalysed by diaminopimelate decarboxylase: Q5W_02150.

[Cobalamin biosynthesis, cobyrinate a,c-diamide => cobalamin (module M00122, complete in this genome)]
(1) Cob(II)yrinate a,c diamide <=> Adenosyl cobyrinate a,c diamide. 2 ATP + 2 Cob(II)yrinate a,c diamide + [Reduced NADPH---hemoprotein reductase] <=> 2 Triphosphate + 2 Adenosyl cobyrinate a,c diamide + [Oxidized NADPH---hemoprotein reductase] (R12184, EC 2.5.1.17). Catalysed by cob(I)alamin adenosyltransferase: Q5W_22230; cob(I)alamin adenosyltransferase: Q5W_08810.
(2) Adenosyl cobyrinate a,c diamide <=> Adenosyl cobyrinate hexaamide. Adenosyl cobyrinate a,c diamide + 4 L-Glutamine + 4 ATP + 4 H2O <=> Adenosyl cobyrinate hexaamide + 4 L-Glutamate + 4 Orthophosphate + 4 ADP (R05225, EC 6.3.5.10). Catalysed by adenosylcobyric acid synthase: Q5W_08830.
(3) Adenosyl cobyrinate hexaamide <=> Adenosyl cobinamide. ATP + Adenosyl cobyrinate hexaamide + (R)-1-Aminopropan-2-ol <=> ADP + Orthophosphate + Adenosyl cobinamide (R07302, EC 6.3.1.10). Catalysed by adenosylcobinamide-phosphate synthase: Q5W_04090, Q5W_08815.
(4) Adenosyl cobinamide <=> Adenosyl cobinamide phosphate. Adenosyl cobinamide + ATP <=> Adenosyl cobinamide phosphate + ADP (R05221, EC 2.7.1.156). Catalysed by adenosylcobinamide kinase / adenosylcobinamide-phosphate guanylyltransferase: Q5W_08790. Alternatively: Adenosyl cobinamide + GTP <=> Adenosyl cobinamide phosphate + GDP (R06558, EC 2.7.1.156). Catalysed by adenosylcobinamide kinase / adenosylcobinamide-phosphate guanylyltransferase: Q5W_08790.
  Alternative to steps 3-4: Adenosyl cobyrinate hexaamide <=> Adenosyl cobinamide phosphate. Adenosyl cobyrinate hexaamide + D-1-Aminopropan-2-ol O-phosphate + ATP <=> Adenosyl cobinamide phosphate + ADP + Orthophosphate (R06529, EC 6.3.1.10). Catalysed by adenosylcobinamide-phosphate synthase: Q5W_04090, Q5W_08815.
(5) Adenosyl cobinamide phosphate <=> Adenosine-GDP-cobinamide. Adenosyl cobinamide phosphate + GTP <=> Adenosine-GDP-cobinamide + Diphosphate (R05222, EC 2.7.7.62). Catalysed by adenosylcobinamide kinase / adenosylcobinamide-phosphate guanylyltransferase: Q5W_08790.
(6) New starting compound: Dimethylbenzimidazole <=> N1-(5-Phospho-alpha-D-ribosyl)-5,6-dimethylbenzimidazole. Nicotinate D-ribonucleotide + Dimethylbenzimidazole <=> Nicotinate + N1-(5-Phospho-alpha-D-ribosyl)-5,6-dimethylbenzimidazole + H+ (R04148, EC 2.4.2.21). Catalysed by nicotinate-nucleotide--dimethylbenzimidazole phosphoribosyltransferase: Q5W_02005, Q5W_08835.
(7) N1-(5-Phospho-alpha-D-ribosyl)-5,6-dimethylbenzimidazole <=> alpha-Ribazole. N1-(5-Phospho-alpha-D-ribosyl)-5,6-dimethylbenzimidazole + H2O <=> alpha-Ribazole + Orthophosphate (R04594, EC 3.1.3.73). Catalysed by alpha-ribazole phosphatase: Q5W_08845.
(8) Adenosine-GDP-cobinamide + alpha-Ribazole <=> Cobamide coenzyme. Cobamide coenzyme + GMP <=> Adenosine-GDP-cobinamide + alpha-Ribazole (R05223, EC 2.7.8.26). Catalysed by adenosylcobinamide-GDP ribazoletransferase: Q5W_08840.

[Riboflavin biosynthesis, plants and bacteria, GTP => riboflavin/FMN/FAD (module M00125, complete in this genome)]
(1) GTP <=> 2,5-Diamino-6-(5-phospho-D-ribosylamino)pyrimidin-4(3H)-one. GTP + 4 H2O <=> Formate + 2,5-Diamino-6-(5-phospho-D-ribosylamino)pyrimidin-4(3H)-one + 2 Orthophosphate (R00425, EC 3.5.4.25). Catalysed by 3,4-dihydroxy 2-butanone 4-phosphate synthase / GTP cyclohydrolase II: Q5W_07245.
(2) 2,5-Diamino-6-(5-phospho-D-ribosylamino)pyrimidin-4(3H)-one <=> 5-Amino-6-(5'-phosphoribosylamino)uracil. 2,5-Diamino-6-(5-phospho-D-ribosylamino)pyrimidin-4(3H)-one + H2O <=> 5-Amino-6-(5'-phosphoribosylamino)uracil + Ammonia (R03459, EC 3.5.4.26). Catalysed by diaminohydroxyphosphoribosylaminopyrimidine deaminase / 5-amino-6-(5-phosphoribosylamino)uracil reductase: Q5W_07285.
(3) 5-Amino-6-(5'-phosphoribosylamino)uracil <=> 5-Amino-6-(5'-phospho-D-ribitylamino)uracil. 5-Amino-6-(5'-phospho-D-ribitylamino)uracil + NADP+ <=> 5-Amino-6-(5'-phosphoribosylamino)uracil + NADPH + H+ (R03458, EC 1.1.1.193). Catalysed by diaminohydroxyphosphoribosylaminopyrimidine deaminase / 5-amino-6-(5-phosphoribosylamino)uracil reductase: Q5W_07285.
(4) 5-Amino-6-(5'-phospho-D-ribitylamino)uracil <=> 5-Amino-6-(1-D-ribitylamino)uracil. 5-Amino-6-(5'-phospho-D-ribitylamino)uracil + H2O <=> 5-Amino-6-(1-D-ribitylamino)uracil + Orthophosphate (R07280, EC 3.1.3.104). Catalysed by FMN hydrolase / 5-amino-6-(5-phospho-D-ribitylamino)uracil phosphatase: Q5W_07500.
(5) New starting compound: D-Ribulose 5-phosphate <=> L-3,4-Dihydroxybutan-2-one 4-phosphate. D-Ribulose 5-phosphate <=> L-3,4-Dihydroxybutan-2-one 4-phosphate + Formate (R07281, EC 4.1.99.12). Catalysed by 3,4-dihydroxy 2-butanone 4-phosphate synthase / GTP cyclohydrolase II: Q5W_07245.
(6) 5-Amino-6-(1-D-ribitylamino)uracil + L-3,4-Dihydroxybutan-2-one 4-phosphate <=> 6,7-Dimethyl-8-(D-ribityl)lumazine. 5-Amino-6-(1-D-ribitylamino)uracil + L-3,4-Dihydroxybutan-2-one 4-phosphate <=> 6,7-Dimethyl-8-(D-ribityl)lumazine + 2 H2O + Orthophosphate (R04457, EC 2.5.1.78). Catalysed by 6,7-dimethyl-8-ribityllumazine synthase: Q5W_07240, Q5W_16530.
(7) 6,7-Dimethyl-8-(D-ribityl)lumazine <=> Riboflavin. 2 6,7-Dimethyl-8-(D-ribityl)lumazine <=> Riboflavin + 5-Amino-6-(1-D-ribitylamino)uracil (R00066, EC 2.5.1.9). Catalysed by riboflavin synthase: Q5W_07250.
(8) Riboflavin <=> FMN. ATP + Riboflavin <=> ADP + FMN (R00549, EC 2.7.1.26). Catalysed by riboflavin kinase / FMN adenylyltransferase: Q5W_05720.
(9) FMN <=> FAD. ATP + FMN <=> Diphosphate + FAD (R00161, EC 2.7.7.2). Catalysed by riboflavin kinase / FMN adenylyltransferase: Q5W_05720.

[Histidine biosynthesis, PRPP => histidine (module M00026, complete in this genome)]
(1) 5-Phospho-alpha-D-ribose 1-diphosphate <=> 1-(5-Phospho-D-ribosyl)-ATP. 1-(5-Phospho-D-ribosyl)-ATP + Diphosphate <=> ATP + 5-Phospho-alpha-D-ribose 1-diphosphate (R01071, EC 2.4.2.17). Catalysed by ATP phosphoribosyltransferase: Q5W_02275; ATP phosphoribosyltransferase regulatory subunit: Q5W_11710.
(2) 1-(5-Phospho-D-ribosyl)-ATP <=> Phosphoribosyl-AMP. 1-(5-Phospho-D-ribosyl)-ATP + H2O <=> Phosphoribosyl-AMP + Diphosphate (R04035, EC 3.6.1.31). Catalysed by phosphoribosyl-ATP pyrophosphohydrolase: Q5W_02315.
(3) Phosphoribosyl-AMP <=> 5-(5-Phospho-D-ribosylaminoformimino)-1-(5-phosphoribosyl)-imidazole-4-carboxamide. Phosphoribosyl-AMP + H2O <=> 5-(5-Phospho-D-ribosylaminoformimino)-1-(5-phosphoribosyl)-imidazole-4-carboxamide (R04037, EC 3.5.4.19). Catalysed by phosphoribosyl-AMP cyclohydrolase: hisI (Q5W_02310).
(4) 5-(5-Phospho-D-ribosylaminoformimino)-1-(5-phosphoribosyl)-imidazole-4-carboxamide <=> N-(5'-Phospho-D-1'-ribulosylformimino)-5-amino-1-(5''-phospho-D-ribosyl)-4-imidazolecarboxamide (R04640, EC 5.3.1.16). Catalysed by phosphoribosylformimino-5-aminoimidazole carboxamide ribotide isomerase: Q5W_02300.
(5) N-(5'-Phospho-D-1'-ribulosylformimino)-5-amino-1-(5''-phospho-D-ribosyl)-4-imidazolecarboxamide <=> D-erythro-1-(Imidazol-4-yl)glycerol 3-phosphate. N-(5'-Phospho-D-1'-ribulosylformimino)-5-amino-1-(5''-phospho-D-ribosyl)-4-imidazolecarboxamide + L-Glutamine <=> D-erythro-1-(Imidazol-4-yl)glycerol 3-phosphate + 1-(5'-Phosphoribosyl)-5-amino-4-imidazolecarboxamide + L-Glutamate (R04558, EC 4.3.2.10). Catalysed by imidazole glycerol-phosphate synthase subunit HisF: Q5W_02305, Q5W_21520; imidazole glycerol-phosphate synthase subunit HisH: Q5W_02295, Q5W_21515.
(6) D-erythro-1-(Imidazol-4-yl)glycerol 3-phosphate <=> 3-(Imidazol-4-yl)-2-oxopropyl phosphate. D-erythro-1-(Imidazol-4-yl)glycerol 3-phosphate <=> 3-(Imidazol-4-yl)-2-oxopropyl phosphate + H2O (R03457, EC 4.2.1.19). Catalysed by imidazoleglycerol-phosphate dehydratase: Q5W_02290.
(7) 3-(Imidazol-4-yl)-2-oxopropyl phosphate <=> L-Histidinol phosphate. L-Histidinol phosphate + 2-Oxoglutarate <=> 3-(Imidazol-4-yl)-2-oxopropyl phosphate + L-Glutamate (R03243, EC 2.6.1.9). Catalysed by histidinol-phosphate aminotransferase: Q5W_02285, Q5W_08820, Q5W_16050.
(8) L-Histidinol phosphate <=> L-Histidinol. Reaction R03013. No gene is listed for this step.
(9) L-Histidinol <=> L-Histidinal. L-Histidinol + NAD+ <=> L-Histidinal + NADH + H+ (R03012, EC 1.1.1.23). Catalysed by histidinol dehydrogenase: Q5W_02280.
(10) L-Histidinal <=> L-Histidine. L-Histidinal + H2O + NAD+ <=> L-Histidine + NADH + H+ (R01163, EC 1.1.1.23). Catalysed by histidinol dehydrogenase: Q5W_02280.

[Deoxyribonucleotide biosynthesis, ADP/GDP/CDP/UDP => dATP/dGTP/dCTP/dUTP (module M00053, complete in this genome)]
(1) ADP <=> dADP. dADP + Thioredoxin disulfide + H2O <=> Thioredoxin + ADP (R02017, EC 1.17.4.1). Catalysed by ribonucleoside-diphosphate reductase alpha chain: Q5W_02780, Q5W_04230; ribonucleoside-diphosphate reductase beta chain: Q5W_02775.
(2) dADP <=> dATP. ATP + dADP <=> ADP + dATP (R01137, EC 2.7.4.6). Catalysed by nucleoside-diphosphate kinase: Q5W_11780.
(3) New starting compound: GDP <=> dGDP. dGDP + Thioredoxin disulfide + H2O <=> GDP + Thioredoxin (R02019, EC 1.17.4.1). Catalysed by ribonucleoside-diphosphate reductase alpha chain: Q5W_02780, Q5W_04230; ribonucleoside-diphosphate reductase beta chain: Q5W_02775.
(4) dGDP <=> dGTP. ATP + dGDP <=> ADP + dGTP (R01857, EC 2.7.4.6). Catalysed by nucleoside-diphosphate kinase: Q5W_11780.
(5) New starting compound: CDP <=> dCDP. dCDP + Thioredoxin disulfide + H2O <=> Thioredoxin + CDP (R02024, EC 1.17.4.1). Catalysed by ribonucleoside-diphosphate reductase alpha chain: Q5W_02780, Q5W_04230; ribonucleoside-diphosphate reductase beta chain: Q5W_02775.
(6) dCDP <=> dCTP. ATP + dCDP <=> ADP + dCTP (R02326, EC 2.7.4.6). Catalysed by nucleoside-diphosphate kinase: Q5W_11780.
(7) New starting compound: UDP <=> dUDP. dUDP + Thioredoxin disulfide + H2O <=> Thioredoxin + UDP (R02018, EC 1.17.4.1). Catalysed by ribonucleoside-diphosphate reductase alpha chain: Q5W_02780, Q5W_04230; ribonucleoside-diphosphate reductase beta chain: Q5W_02775.
(8) dUDP <=> dUTP. ATP + dUDP <=> ADP + dUTP (R02331, EC 2.7.4.6). Catalysed by nucleoside-diphosphate kinase: Q5W_11780.

[UDP-MurNAc biosynthesis, Fru-6P => UDP-MurNAc (module M00995, complete in this genome)]
(1) D-Fructose 6-phosphate <=> D-Glucosamine 6-phosphate. L-Glutamine + D-Fructose 6-phosphate <=> L-Glutamate + D-Glucosamine 6-phosphate (R00768, EC 2.6.1.16). Catalysed by glutamine---fructose-6-phosphate transaminase (isomerizing): Q5W_00670.
(2) D-Glucosamine 6-phosphate <=> alpha-D-Glucosamine 1-phosphate. alpha-D-Glucosamine 1-phosphate <=> D-Glucosamine 6-phosphate (R02060, EC 5.4.2.10). Catalysed by phosphoglucosamine mutase: Q5W_07830.
(3) alpha-D-Glucosamine 1-phosphate <=> N-Acetyl-alpha-D-glucosamine 1-phosphate. Acetyl-CoA + alpha-D-Glucosamine 1-phosphate <=> CoA + N-Acetyl-alpha-D-glucosamine 1-phosphate (R05332, EC 2.3.1.157). Catalysed by bifunctional UDP-N-acetylglucosamine pyrophosphorylase / glucosamine-1-phosphate N-acetyltransferase: Q5W_00655.
(4) N-Acetyl-alpha-D-glucosamine 1-phosphate <=> UDP-N-acetyl-alpha-D-glucosamine. UTP + N-Acetyl-alpha-D-glucosamine 1-phosphate <=> Diphosphate + UDP-N-acetyl-alpha-D-glucosamine (R00416, EC 2.7.7.23). Catalysed by bifunctional UDP-N-acetylglucosamine pyrophosphorylase / glucosamine-1-phosphate N-acetyltransferase: Q5W_00655.
(5) UDP-N-acetyl-alpha-D-glucosamine <=> UDP-N-acetyl-3-(1-carboxyvinyl)-D-glucosamine. Phosphoenolpyruvate + UDP-N-acetyl-alpha-D-glucosamine <=> UDP-N-acetyl-3-(1-carboxyvinyl)-D-glucosamine + Orthophosphate (R00660, EC 2.5.1.7). Catalysed by UDP-N-acetylglucosamine 1-carboxyvinyltransferase: Q5W_02270.
(6) UDP-N-acetyl-3-(1-carboxyvinyl)-D-glucosamine <=> UDP-N-acetylmuramate. UDP-N-acetylmuramate + NAD+ <=> UDP-N-acetyl-3-(1-carboxyvinyl)-D-glucosamine + NADH + H+ (R03191, EC 1.3.1.98). Catalysed by UDP-N-acetylmuramate dehydrogenase: Q5W_03820. Alternatively: UDP-N-acetylmuramate + NADP+ <=> UDP-N-acetyl-3-(1-carboxyvinyl)-D-glucosamine + NADPH + H+ (R03192, EC 1.3.1.98). Catalysed by UDP-N-acetylmuramate dehydrogenase: Q5W_03820.

[Tryptophan biosynthesis, chorismate => tryptophan (module M00023, complete in this genome)]
(1) Chorismate <=> Anthranilate. Chorismate + Ammonia <=> Anthranilate + Pyruvate + H2O (R00985, EC 4.1.3.27). Catalysed by anthranilate synthase component I: Q5W_21020; anthranilate synthase component II: Q5W_21015. Alternatively: Chorismate + L-Glutamine <=> Anthranilate + Pyruvate + L-Glutamate (R00986, EC 4.1.3.27). Catalysed by anthranilate synthase component I: Q5W_21020; anthranilate synthase component II: Q5W_21015.
(2) Anthranilate <=> N-(5-Phospho-D-ribosyl)anthranilate. N-(5-Phospho-D-ribosyl)anthranilate + Diphosphate <=> Anthranilate + 5-Phospho-alpha-D-ribose 1-diphosphate (R01073, EC 2.4.2.18). Catalysed by anthranilate phosphoribosyltransferase: Q5W_21000.
(3) N-(5-Phospho-D-ribosyl)anthranilate <=> 1-(2-Carboxyphenylamino)-1-deoxy-D-ribulose 5-phosphate (R03509, EC 5.3.1.24). Catalysed by phosphoribosylanthranilate isomerase: Q5W_14845.
(4) 1-(2-Carboxyphenylamino)-1-deoxy-D-ribulose 5-phosphate <=> Indoleglycerol phosphate. 1-(2-Carboxyphenylamino)-1-deoxy-D-ribulose 5-phosphate <=> Indoleglycerol phosphate + CO2 + H2O (R03508, EC 4.1.1.48). Catalysed by indole-3-glycerol phosphate synthase: trpC (Q5W_20995).
(5) Indoleglycerol phosphate <=> L-Tryptophan. L-Serine + Indoleglycerol phosphate <=> L-Tryptophan + D-Glyceraldehyde 3-phosphate + H2O (R02722, EC 4.2.1.20). Catalysed by tryptophan synthase alpha chain: Q5W_14835; tryptophan synthase beta chain: Q5W_14840.

[Glyoxylate cycle (module M00012, complete in this genome)]
(1) Acetyl-CoA + Oxaloacetate <=> Citrate. Reaction R00351 (Q5W_03350, Q5W_10805, Q5W_14885), as in step 1 of module M00009.
(2) Citrate <=> cis-Aconitate. Reaction R01325 (Q5W_14550, Q5W_14935), as in step 2 of module M00009.
(3) cis-Aconitate <=> Isocitrate. Reaction R01900 (Q5W_14550, Q5W_14935), as in step 2 of module M00009.
(4) Isocitrate <=> Glyoxylate. Isocitrate <=> Succinate + Glyoxylate (R00479, EC 4.1.3.1). Catalysed by isocitrate/methylisocitrate lyase: Q5W_12220.
(5) Acetyl-CoA + Glyoxylate <=> (S)-Malate. (S)-Malate + CoA <=> Acetyl-CoA + H2O + Glyoxylate (R00472, EC 2.3.3.9). Catalysed by malate synthase: Q5W_21205.
(6) (S)-Malate <=> Oxaloacetate. Reaction R00342 (Q5W_14920), as in step 10 of module M00009.

[NAD biosynthesis, aspartate => quinolinate => NAD (module M00115, complete in this genome)]
(1) L-Aspartate <=> Iminoaspartate. L-Aspartate + Oxygen <=> Iminoaspartate + Hydrogen peroxide (R00481, EC 1.4.3.16). Catalysed by L-aspartate oxidase: Q5W_16450.
(2) Iminoaspartate <=> Quinolinate. Quinolinate + 2 H2O + Orthophosphate <=> Iminoaspartate + Glycerone phosphate (R04292, EC 2.5.1.72). Catalysed by quinolinate synthase: Q5W_16455.
(3) Quinolinate <=> Nicotinate D-ribonucleotide. Nicotinate D-ribonucleotide + Diphosphate + CO2 <=> Quinolinate + 5-Phospho-alpha-D-ribose 1-diphosphate (R03348, EC 2.4.2.19). Catalysed by nicotinate-nucleotide pyrophosphorylase (carboxylating): Q5W_16460.
(4) Nicotinate D-ribonucleotide <=> Deamino-NAD+. ATP + Nicotinate D-ribonucleotide <=> Diphosphate + Deamino-NAD+ (R03005, EC 2.7.7.1, 2.7.7.18). Catalysed by nicotinate-nucleotide adenylyltransferase: Q5W_11025; HTH-type transcriptional regulator, transcriptional repressor of NAD biosynthesis genes: Q5W_12555.
(5) Deamino-NAD+ <=> NAD+. ATP + Deamino-NAD+ + Ammonia <=> AMP + Diphosphate + NAD+ (R00189, EC 6.3.1.5). Catalysed by NAD+ synthase: Q5W_03265. Alternatively: ATP + Deamino-NAD+ + L-Glutamine + H2O <=> AMP + Diphosphate + NAD+ + L-Glutamate (R00257, EC 6.3.5.1). Catalysed by NAD+ synthase (glutamine-hydrolysing): Q5W_12950.

[Threonine biosynthesis, aspartate => homoserine => threonine (module M00018, complete in this genome)]
(1) L-Aspartate <=> 4-Phospho-L-aspartate. Reaction R00480 (Q5W_07390), as in step 1 of module M00016.
(2) 4-Phospho-L-aspartate <=> L-Aspartate 4-semialdehyde. Reaction R02291 (Q5W_14860), as in step 2 of module M00016.
(3) L-Aspartate 4-semialdehyde <=> L-Homoserine. L-Homoserine + NAD+ <=> L-Aspartate 4-semialdehyde + NADH + H+ (R01773, EC 1.1.1.3). Catalysed by homoserine dehydrogenase: Q5W_08670. Alternatively: L-Homoserine + NADP+ <=> L-Aspartate 4-semialdehyde + NADPH + H+ (R01775, EC 1.1.1.3). Catalysed by homoserine dehydrogenase: Q5W_08670.
(4) L-Homoserine <=> O-Phospho-L-homoserine. ATP + L-Homoserine <=> ADP + O-Phospho-L-homoserine (R01771, EC 2.7.1.39). Catalysed by homoserine kinase type II: Q5W_05160.
(5) O-Phospho-L-homoserine <=> L-Threonine. O-Phospho-L-homoserine + H2O <=> L-Threonine + Orthophosphate (R01466, EC 4.2.3.1). Catalysed by threonine synthase: Q5W_08675.

[Pyrimidine deoxyribonucleotide biosynthesis, UDP => dTTP (module M00938, complete in this genome)]
(1) UDP <=> dUDP. Reaction R02018 (Q5W_02780, Q5W_04230, Q5W_02775), as in step 7 of module M00053.
(2) dUDP <=> dUTP. Reaction R02331 (Q5W_11780), as in step 8 of module M00053.
(3) dUTP <=> dUMP. dUTP + H2O <=> dUMP + Diphosphate (R02100, EC 3.6.1.23). Catalysed by dUTP diphosphatase: Q5W_05235.
(4) dUMP <=> dTMP. dUMP + 5,10-Methylenetetrahydrofolate <=> Dihydrofolate + dTMP (R02101, EC 2.1.1.45). Catalysed by thymidylate synthase: Q5W_06675.
(5) dTMP <=> dTDP. ATP + dTMP <=> ADP + dTDP (R02094, EC 2.7.4.9). Catalysed by dTMP kinase: Q5W_09570.
(6) dTDP <=> dTTP. ATP + dTDP <=> ADP + dTTP (R02093, EC 2.7.4.6). Catalysed by nucleoside-diphosphate kinase: Q5W_11780.

[Adenine ribonucleotide degradation, AMP => Urate (module M00958, complete in this genome)]
(1) AMP <=> IMP. Reaction R00181. No gene is listed for this step.
(2) IMP <=> Inosine. IMP + H2O <=> Inosine + Orthophosphate (R01126, EC 3.1.3.5). Catalysed by 5'-nucleotidase: Q5W_01930; 5'/3'-nucleotidase: Q5W_08175; 5'-nucleotidase / UDP-sugar diphosphatase: Q5W_14125.
(3) From the substrate of step 1: AMP <=> Adenosine. AMP + H2O <=> Adenosine + Orthophosphate (R00183, EC 3.1.3.5). Catalysed by 5'-nucleotidase: Q5W_01930; 5'/3'-nucleotidase: Q5W_08175; 5'-nucleotidase / UDP-sugar diphosphatase: Q5W_14125.
(4) Adenosine <=> Inosine. Adenosine + H2O <=> Inosine + Ammonia (R01560, EC 3.5.4.4). Catalysed by purine-nucleoside/S-methyl-5'-thioadenosine phosphorylase / adenosine deaminase: Q5W_13275.
(5) Inosine <=> Hypoxanthine. Inosine + Orthophosphate <=> Hypoxanthine + alpha-D-Ribose 1-phosphate (R01863, EC 2.4.2.1). Catalysed by purine-nucleoside/S-methyl-5'-thioadenosine phosphorylase / adenosine deaminase: Q5W_13275; purine/pyrimidine-nucleoside phosphorylase: Q5W_03840.
(6) Hypoxanthine <=> Xanthine. Hypoxanthine + NAD+ + H2O <=> Xanthine + NADH + H+ (R01768, EC 1.17.1.4). Catalysed by xanthine dehydrogenase small subunit: Q5W_03475; xanthine dehydrogenase large subunit: Q5W_03470.
(7) Xanthine <=> Urate. Xanthine + NAD+ + H2O <=> Urate + NADH + H+ (R02103, EC 1.17.1.4). Catalysed by xanthine dehydrogenase small subunit: Q5W_03475; xanthine dehydrogenase large subunit: Q5W_03470.

[Ornithine biosynthesis, glutamate => ornithine (module M00028, complete in this genome)]
(1) L-Glutamate <=> N-Acetyl-L-glutamate. Acetyl-CoA + L-Glutamate <=> CoA + N-Acetyl-L-glutamate (R00259, EC 2.3.1.1). Catalysed by glutamate N-acetyltransferase / amino-acid N-acetyltransferase: Q5W_02410; amino-acid N-acetyltransferase: Q5W_12680; N-acetylglutamate synthase: Q5W_08700.
(2) N-Acetyl-L-glutamate <=> N-Acetyl-L-glutamate 5-phosphate. ATP + N-Acetyl-L-glutamate <=> ADP + N-Acetyl-L-glutamate 5-phosphate (R02649, EC 2.7.2.8). Catalysed by acetylglutamate kinase: Q5W_17115.
(3) N-Acetyl-L-glutamate 5-phosphate <=> N-Acetyl-L-glutamate 5-semialdehyde. N-Acetyl-L-glutamate 5-semialdehyde + Orthophosphate + NADP+ <=> N-Acetyl-L-glutamate 5-phosphate + NADPH + H+ (R03443, EC 1.2.1.38). Catalysed by N-acetyl-gamma-glutamyl-phosphate reductase: Q5W_19280.
(4) N-Acetyl-L-glutamate 5-semialdehyde <=> N-Acetylornithine. N-Acetylornithine + 2-Oxoglutarate <=> N-Acetyl-L-glutamate 5-semialdehyde + L-Glutamate (R02283, EC 2.6.1.11). Catalysed by acetylornithine/N-succinyldiaminopimelate aminotransferase: Q5W_14480.
(5) N-Acetylornithine <=> L-Ornithine. N-Acetylornithine + L-Glutamate <=> L-Ornithine + N-Acetyl-L-glutamate (R02282, EC 2.3.1.35). Catalysed by glutamate N-acetyltransferase / amino-acid N-acetyltransferase: Q5W_02410.

[Guanine ribonucleotide biosynthesis, IMP => GDP,GTP (module M00050, complete in this genome)]
(1) IMP <=> Xanthosine 5'-phosphate. IMP + NAD+ + H2O <=> Xanthosine 5'-phosphate + NADH + H+ (R01130, EC 1.1.1.205). Catalysed by IMP dehydrogenase: Q5W_10380.
(2) Xanthosine 5'-phosphate <=> GMP. ATP + Xanthosine 5'-phosphate + Ammonia <=> AMP + Diphosphate + GMP (R01230, EC 6.3.5.2). Catalysed by GMP synthase (glutamine-hydrolysing): Q5W_10320, Q5W_10675. Alternatively: ATP + Xanthosine 5'-phosphate + L-Glutamine + H2O <=> AMP + Diphosphate + GMP + L-Glutamate (R01231, EC 6.3.5.2). Catalysed by GMP synthase (glutamine-hydrolysing): Q5W_10320, Q5W_10675.
(3) GMP <=> GDP. ATP + GMP <=> ADP + GDP (R00332, EC 2.7.4.8). Catalysed by guanylate kinase: Q5W_15320.
(4) GDP <=> GTP. ATP + GDP <=> ADP + GTP (R00330, EC 2.7.4.6). Catalysed by nucleoside-diphosphate kinase: Q5W_11780.

[Pyrimidine ribonucleotide biosynthesis, UMP => UDP/UTP,CDP/CTP (module M00052, complete in this genome)]
(1) UMP <=> UDP. ATP + UMP <=> ADP + UDP (R00158, EC 2.7.4.22). Catalysed by uridylate kinase: Q5W_12045.
(2) UDP <=> UTP. ATP + UDP <=> ADP + UTP (R00156, EC 2.7.4.6). Catalysed by nucleoside-diphosphate kinase: Q5W_11780.
(3) UTP <=> CTP. ATP + UTP + Ammonia <=> ADP + Orthophosphate + CTP (R00571, EC 6.3.4.2). Catalysed by CTP synthase: Q5W_12535. Alternatively: ATP + UTP + L-Glutamine + H2O <=> ADP + Orthophosphate + CTP + L-Glutamate (R00573, EC 6.3.4.2). Catalysed by CTP synthase: Q5W_12535.
(4) CTP <=> CDP. ATP + CDP <=> ADP + CTP (R00570, EC 2.7.4.6). Catalysed by nucleoside-diphosphate kinase: Q5W_11780.

[Pantothenate biosynthesis, valine/L-aspartate => pantothenate (module M00119, complete in this genome)]
(1) L-Valine <=> 3-Methyl-2-oxobutanoic acid. Reaction R01214 (Q5W_21390), as in step 5 of module M00019.
(2) 3-Methyl-2-oxobutanoic acid <=> 2-Dehydropantoate. 5,10-Methylenetetrahydrofolate + 3-Methyl-2-oxobutanoic acid + H2O <=> Tetrahydrofolate + 2-Dehydropantoate (R01226, EC 2.1.2.11). Catalysed by 3-methyl-2-oxobutanoate hydroxymethyltransferase: Q5W_16465.
(3) 2-Dehydropantoate <=> (R)-Pantoate. (R)-Pantoate + NADP+ <=> 2-Dehydropantoate + NADPH + H+ (R02472, EC 1.1.1.169). Catalysed by 2-dehydropantoate 2-reductase: Q5W_21290.
(4) New starting compound: L-Aspartate <=> beta-Alanine. L-Aspartate <=> beta-Alanine + CO2 (R00489, EC 4.1.1.11). Catalysed by aspartate 1-decarboxylase: Q5W_06720, Q5W_24150.
(5) (R)-Pantoate + beta-Alanine <=> Pantothenate. ATP + (R)-Pantoate + beta-Alanine <=> AMP + Diphosphate + Pantothenate (R02473, EC 6.3.2.1). Catalysed by pantoate--beta-alanine ligase: Q5W_16470.

[Pentose phosphate pathway, non-oxidative phase, fructose-6P => ribose-5P (module M00007, complete in this genome)]
(1) D-Fructose 6-phosphate + D-Glyceraldehyde 3-phosphate <=> D-Erythrose 4-phosphate + D-Xylulose 5-phosphate (R01067, EC 2.2.1.1). Catalysed by transketolase: Q5W_19360, Q5W_21405, Q5W_21410.
(2) D-Erythrose 4-phosphate + D-Fructose 6-phosphate <=> Sedoheptulose 7-phosphate + D-Glyceraldehyde 3-phosphate. Sedoheptulose 7-phosphate + D-Glyceraldehyde 3-phosphate <=> D-Erythrose 4-phosphate + D-Fructose 6-phosphate (R08575, EC 2.2.1.2). Catalysed by transaldolase: Q5W_02080.
(3) Sedoheptulose 7-phosphate + D-Glyceraldehyde 3-phosphate <=> D-Ribose 5-phosphate + D-Xylulose 5-phosphate (R01641, EC 2.2.1.1). Catalysed by transketolase: Q5W_19360, Q5W_21405, Q5W_21410.
(4) D-Xylulose 5-phosphate <=> D-Ribulose 5-phosphate. D-Ribulose 5-phosphate <=> D-Xylulose 5-phosphate (R01529, EC 5.1.3.1). Catalysed by ribulose-phosphate 3-epimerase: Q5W_21040.
(5) D-Ribulose 5-phosphate <=> D-Ribose 5-phosphate. D-Ribose 5-phosphate <=> D-Ribulose 5-phosphate (R01056, EC 5.3.1.6). Catalysed by ribose 5-phosphate isomerase A: Q5W_07795.

[Coenzyme A biosynthesis, pantothenate => CoA (module M00120, complete in this genome)]
(1) Pantothenate <=> D-4'-Phosphopantothenate. ATP + Pantothenate <=> ADP + D-4'-Phosphopantothenate (R03018, EC 2.7.1.33). Catalysed by type III pantothenate kinase: Q5W_17200.
(2) D-4'-Phosphopantothenate <=> (R)-4'-Phosphopantothenoyl-L-cysteine. CTP + D-4'-Phosphopantothenate + L-Cysteine <=> CMP + Diphosphate + (R)-4'-Phosphopantothenoyl-L-cysteine (R04231, EC 6.3.2.5). Catalysed by phosphopantothenoylcysteine decarboxylase / phosphopantothenate---cysteine ligase: Q5W_12530.
(3) (R)-4'-Phosphopantothenoyl-L-cysteine <=> Pantetheine 4'-phosphate. (R)-4'-Phosphopantothenoyl-L-cysteine <=> Pantetheine 4'-phosphate + CO2 (R03269, EC 4.1.1.36). Catalysed by phosphopantothenoylcysteine decarboxylase / phosphopantothenate---cysteine ligase: Q5W_12530.
(4) Pantetheine 4'-phosphate <=> Dephospho-CoA. ATP + Pantetheine 4'-phosphate <=> Diphosphate + Dephospho-CoA (R03035, EC 2.7.7.3). Catalysed by pantetheine-phosphate adenylyltransferase: Q5W_15565.
